One subsystem of Gut microbiome atlas model msp_0206, a genome-scale metabolic model of Butyrivibrio crossotus (metagenomic species pangenome msp_0206): 8 reactions.
The model file names no subsystems; reactions are grouped by the subsystem or pathway that their identifiers have in BiGG, VMH, KEGG or MetaCyc, so a group may be only a fragment of its pathway.

1. UDP-N-acetylmuramoyl-L-alanyl-D-glutamyl-L-lysine:alanyl-D-alanine, EC 6.3.2.10
   ATP + Ala-Ala + UDP-N-acetylmuramoyl-L-alanyl-D-glutamyl-L-lysine => ADP + Phosphate + H+ + UDP-N-acetylmuramoyl-L-alanyl-D-glutamyl-L-lysyl-D-alanyl-D-alanine  (cytosol)

2. UDP-N-acetylmuramoyl-L-alanyl-D-glutamyl-L-lysine:alanyl-D-alanine, EC 6.3.2.10
   ATP + Ala-Ala + UDP-N-acetylmuramoyl-L-alanyl-gamma-D-glutamyl-L-lysine => ADP + Phosphate + H+ + UDPMurAc(oyl-L-Ala-D-gamma-Glu-L-Lys-D-Ala-D-Ala)  (cytosol)

3. UDPMurAc(oyl-L-Ala-D-gamma-Glu-L-Lys-D-Ala-D-Ala):undecaprenyl-, EC 2.7.8.13
   Undecaprenylphosphate + UDPMurAc(oyl-L-Ala-D-gamma-Glu-L-Lys-D-Ala-D-Ala) <=> UMP + MurAc(oyl-L-Ala-D-gamma-Glu-L-Lys-D-Ala-D-Ala)-diphospho- undecaprenol  (cytosol)

4. UDPMurAc(oyl-L-Ala-D-gamma-Glu-L-Lys-D-Ala-D-Ala):undecaprenyl-, EC 2.7.8.13
   Undecaprenylphosphate + UDP-N-acetylmuramoyl-L-alanyl-D-glutamyl-6-carboxy-L-lysyl-D-alanyl- D-alanine <=> UMP + Undecaprenyl-diphospho-N-acetylmuramoyl-L-alanyl-D-glutamyl-meso-2-6-diaminopimeloyl-D-alanyl-D-alanine  (cytosol)

5. UDP-N-acetylglucosamine-N-acetylmuramyl-(pentapeptide)pyrophosphoryl-undecaprenol N-acetylglucosamine transferase, EC 2.4.1.227
   UDP-N-acetylglucosamine + Undecaprenyl-diphospho-N-acetylmuramoyl-L-alanyl-D-glutamyl-meso-2-6-diaminopimeloyl-D-alanyl-D-alanine <=> UDP + Undecaprenyl-diphospho-N-acetylmuramoyl--N-acetylglucosamine-L-ala-D-glu-meso-2-6-diaminopimeloyl-D-ala-D-ala  (cytosol)

6. UDP-N-acetylglucosamine-N-acetylmuramyl-(pentapeptide)pyrophosphoryl-undecaprenol N-acetylglucosamine transferase, EC 2.4.1.227
   UDP-N-acetylglucosamine + MurAc(oyl-L-Ala-D-gamma-Glu-L-Lys-D-Ala-D-Ala)-diphospho- undecaprenol <=> UDP + Undecaprenyl-diphospho-N-acetylmuramoyl-(N-acetylglucosamine)-L-alanyl-gamma-D-glutamyl-L-lysyl-D-alanyl-D-alanine  (cytosol)

7. Undecaprenyl-diphospho-N-acetylmuramoyl-(N-acetylglucosamine)-, EC 6.3.1.2
   ATP + NH3 + Undecaprenyl-diphospho-N-acetylmuramoyl-(N-acetylglucosamine)-L-alanyl-gamma-D-glutamyl-L-lysyl-D-alanyl-D-alanine => ADP + Phosphate + H+ + Undecaprenyl-diphospho-N-acetylmuramoyl-(N-acetylglucosamine)-L-alanyl-D-isoglutaminyl-L-lysyl-D-alanyl-D-alanine  (cytosol)

8. Undecaprenyl-diphosphate phosphohydrolase, EC 3.6.1.27
   H2O + Bactoprenyl diphosphate => Phosphate + H+ + Undecaprenylphosphate  (cytosol)

Subsystem: Peptidoglycan biosynthesis